One subsystem of Gut microbiome atlas model msp_1331, a genome-scale metabolic model of Hafnia paralvei (metagenomic species pangenome msp_1331): 8 reactions.
The model file names no subsystems; reactions are grouped by the subsystem or pathway that their identifiers have in BiGG, VMH, KEGG or MetaCyc, so a group may be only a fragment of its pathway.

reaction | equation | compartment | EC | gene rule | PMID
(S)-Malate:NADP+ oxidoreductase(oxaloacetate-decarboxylating) | NAD + L-Malate <=> NADH + CO2 + Pyruvate | cytosol | 1.1.1.38, 1.1.1.39, 1.1.1.40, 4.1.1.3 | - | -
ATP:pyruvate,water phosphotransferase | H2O + ATP + Pyruvate => Phosphate + AMP + Phosphoenolpyruvate + H+ | cytosol | 2.7.9.2 | - | -
NTP:pyruvate O2-phosphotransferase | Phosphoenolpyruvate + NDP => Pyruvate + NTP | cytosol | 2.7.1.40 | - | -
Acetyl-CoA:formate C-acetyltransferase | CoA + Pyruvate => Acetyl-CoA + Formate | cytosol | 2.3.1.54 | - | -
(S)-Malate:NADP+ oxidoreductase(oxaloacetate-decarboxylating) | NADP + L-Malate <=> NADPH + CO2 + Pyruvate | cytosol | 1.1.1.38, 1.1.1.39, 1.1.1.40, 4.1.1.3 | - | -
Oxaloacetate carboxy-lyase | Oxaloacetate + H+ => CO2 + Pyruvate | cytosol | 4.1.1.3 | - | -
S-(2-Hydroxyacyl)glutathione hydrolase | H2O + (R)-S-Lactoylglutathione => GSH + H+ + D-Lactate | cytosol | 3.1.2.6 | - | -
Pyruvate:ferricytochrome-b1 oxidoreductase | CO2 + Acetate + 2 H+ + Ferrocytochrome b1 => H2O + Pyruvate + Ferricytochrome b1 | cytosol | 1.2.2.2 | - | -

Subsystem: Pyruvate metabolism